One subsystem of AGORA2 Staphylococcus hominis subsp hominis C80, a genome-scale metabolic model of Staphylococcus hominis subsp hominis C80, version 2.01: 9 reactions and 7 genes.

1. acetyl-CoA C-acyltransferase (butanoyl-CoA) (r), EC 2.3.1.16
   Acetyl-CoA + Butanoyl-CoA <=> 3-Oxohexanoyl-CoA + CoA  (cytosol)
   Genes: (g.1455.peg.46 or g.1455.peg.1280) or (g.1455.peg.46 or g.1455.peg.1280)
   MetaNetX MNXR343

2. acetyl-CoA C-acyltransferase (hexanoyl-CoA) (r), EC 2.3.1.16
   Acetyl-CoA + Hexanoyl-CoA (n-C6:0CoA) <=> 3-Oxooctanoyl-CoA + CoA  (cytosol)
   Genes: g.1455.peg.1280 or g.1455.peg.46
   MetaNetX MNXR344

3. acetyl-CoA C-acyltransferase (octanoyl-CoA) (r), EC 2.3.1.16
   Acetyl-CoA + Octanoyl-CoA (n-C8:0CoA) <=> 3-Oxodecanoyl-CoA + CoA  (cytosol)
   Genes: g.1455.peg.46 or g.1455.peg.1280
   MetaNetX MNXR345

4. acetyl-CoA C-acyltransferase (decanoyl-CoA) (r), EC 2.3.1.16
   Acetyl-CoA + Decanoyl-CoA (n-C10:0CoA) <=> 3-Oxododecanoyl-CoA + CoA  (cytosol)
   Genes: g.1455.peg.1280 or g.1455.peg.46
   MetaNetX MNXR346

5. acetyl-CoA C-acyltransferase (dodecanoyl-CoA) (r), EC 2.3.1.16
   Acetyl-CoA + Dodecanoyl-CoA (n-C12:0CoA) <=> 3-Oxotetradecanoyl-CoA + CoA  (cytosol)
   Genes: g.1455.peg.1280 or g.1455.peg.46
   MetaNetX MNXR347

6. acetyl-CoA C-acyltransferase (tetradecanoyl-CoA) (r), EC 2.3.1.16
   Acetyl-CoA + Tetradecanoyl-CoA (n-C14:0CoA) <=> 3-oxopalmitoyl-CoA(4-) + CoA  (cytosol)
   Genes: g.1455.peg.46 or g.1455.peg.1280
   MetaNetX MNXR348

7. Acetyl Coenzyme A Carboxylase, EC 6.4.1.2
   Acetyl-CoA + ATP + Bicarbonate => ADP + H+ + Malonyl-CoA + phosphate  (cytosol)
   Genes: g.1455.peg.691 or g.1455.peg.901
   Rhea 11311; KEGG R00742; MetaNetX MNXR95219

8. Malonyl Coenzyme A-Acp Transacylase, EC 2.3.1.85
   acyl carrier protein + Malonyl-CoA <=> CoA + Malonyl-[acyl-carrier protein]  (cytosol)
   Genes: g.1455.peg.356
   MetaNetX MNXR35619

9. Acetyl Coenzyme A Acp Transacylase, EC 2.3.1.38
   acyl carrier protein + Acetyl-CoA <=> Acetyl-ACP + CoA  (cytosol)
   Genes: g.1455.peg.768 and g.1455.peg.924
   MetaNetX MNXR35617

Genes: g.1455.peg.46, g.1455.peg.1280, g.1455.peg.691, g.1455.peg.901, g.1455.peg.768, g.1455.peg.924, g.1455.peg.356

Subsystem: Fatty acid oxidation